Urea cycle in Lachnoclostridium nov ERR1022430
Subsystem of AGORA2 Lachnoclostridium nov ERR1022430, a genome-scale metabolic model of Lachnoclostridium nov ERR1022430, version 2.01. It holds 7 reactions and 8 genes.
Reactions are grouped by the subsystem they have in other AGORA2 strains.

reaction | equation | compartment | EC | gene rule | PMID
ACGS: N-acetylglutamate synthase | Acetyl-CoA + L-glutamate → N-acetyl-L-glutamate(2-) + CoA + H+ | cytoplasm | 2.3.1.1 | ERR1022430.contigs.RAST.CDS.4286 | -
ACODAr: Acetylornithine deacetylase, reversible | N(2)-acetyl-L-ornithine + H2O ⇌ Acetate + Ornithine | cytoplasm | 3.5.1.14, 3.5.1.16 | ERR1022430.contigs.RAST.CDS.1259 or ERR1022430.contigs.RAST.CDS.2301 | -
OCBT: ornithine carbamoyltransferase | Carbamoyl phosphate + Ornithine ⇌ L-citrulline + H+ + phosphate | cytoplasm | 2.1.3.3 | ERR1022430.contigs.RAST.CDS.4662 or ERR1022430.contigs.RAST.CDS.1260 | -
ORNDC: Ornithine Decarboxylase | H+ + Ornithine → CO2 + Putrescine | cytoplasm | 4.1.1.17 | ERR1022430.contigs.RAST.CDS.3210 | -
AGPR: N-acetyl-g-glutamyl-phosphate reductase | 2-acetamido-5-oxopentanoate + NADP+ + phosphate ⇌ N-acetyl-L-gamma-glutamyl phosphate(3-) + H+ + NADPH | cytoplasm | 1.2.1.38 | ERR1022430.contigs.RAST.CDS.4284 | -
ARGN: Arginase | L-arginine + H2O → Ornithine + Urea | cytoplasm | 3.5.3.1 | ERR1022430.contigs.RAST.CDS.1177 | -
G5SADs: L-Glutamate 5-Semialdehyde Dehydratase (Spontaneous) | L-Glutamate 5-semialdehyde → 1-Pyrroline-5-carboxylate + H2O + H+ | cytoplasm | - | - | -

Genes: ERR1022430.contigs.RAST.CDS.4286, ERR1022430.contigs.RAST.CDS.1259, ERR1022430.contigs.RAST.CDS.2301, ERR1022430.contigs.RAST.CDS.4284, ERR1022430.contigs.RAST.CDS.1177, ERR1022430.contigs.RAST.CDS.4662, ERR1022430.contigs.RAST.CDS.1260, ERR1022430.contigs.RAST.CDS.3210